One subsystem of ZS_bin_21_pep (JianfengLiu1/Biohydrogen_GEMs_iMeta), a genome-scale metabolic model of an organism or community that the file does not name: 6 reactions and 1 gene.
The model file names no subsystems; reactions are grouped by the subsystem or pathway that their identifiers have in BiGG, VMH, KEGG or MetaCyc, so a group may be only a fragment of its pathway.

1. Alkaline phosphatase (Dihydroneopterin)
   2-Amino-4-hydroxy-6-(erythro-1,2,3-trihydroxypropyl)dihydropteridine triphosphate + 3 H2O -> Dihydroneopterin + 2 H+ + 3 Phosphate  (cytosol)

2. 6-hydroxymethyl-dihydropterin pyrophosphokinase
   6-hydroxymethyl dihydropterin + ATP -> 6-hydroxymethyl-dihydropterin pyrophosphate + AMP + H+  (cytosol)
   Genes: ZS_bin_21_GM000936

3. Nucleotide phosphatase
   Nicotinate D-ribonucleoside + Phosphate <-> Nicotinate + Alpha-D-Ribose 1-phosphate + H+  (cytosol)

4. Purine-nucleoside phosphorylase
   Phosphate + N Ribosylnicotinamide <-> Nicotinamide + Alpha-D-Ribose 1-phosphate + H+  (cytosol)

5. Pyridoxal kinase
   ATP + Pyridoxal -> ADP + Pyridoxal 5'-phosphate + H+  (cytosol)

6. Thiamine diphosphokinase
   ATP + Thiamin -> AMP + Thiamine diphosphate + H+  (cytosol)

Subsystem: Cofactor and Prosthetic Group Metabolism